AGORA2 Escherichia coli P0298942 4: Starch and sucrose metabolism
Organism: Escherichia coli P0298942 4
20 reactions and 15 genes.

1. Amylomaltase (maltotriose) (AMALT1), EC 2.4.1.25
   Maltose + maltotriose -> D-glucose + Maltotetraose  (cytosol)
   Genes: ECP02989424_RS20750

2. Maltose phosphorylase (MLTP4), EC 2.4.1.8
   Maltose + hydrogenphosphate <-> beta D-Glucose 1-phosphate + D-glucose  (cytosol)
   Genes: ECP02989424_RS09455 and ECP02989424_RS09455

3. alpha,alpha-Trehalose:orthophosphate beta-D-glucosyltransferase (TREGLUDR2), EC 2.4.1.64
   hydrogenphosphate + Trehalose <-> beta D-Glucose 1-phosphate + D-glucose  (cytosol)
   Genes: ECP02989424_RS09455 and ECP02989424_RS09455

4. Amylomaltase (maltotetraose) (AMALT2), EC 2.4.1.25
   Maltose + Maltotetraose -> D-glucose + maltopentaose  (cytosol)
   Genes: ECP02989424_RS20750

5. Amylomaltase (maltopentaose) (AMALT3), EC 2.4.1.25
   Maltose + maltopentaose -> D-glucose + Maltohexaose  (cytosol)
   Genes: ECP02989424_RS20750

6. Amylomaltase (maltohexaose) (AMALT4), EC 2.4.1.25
   Maltose + Maltohexaose -> D-glucose + maltoheptaose  (cytosol)
   Genes: ECP02989424_RS20750

7. Maltodextrin phosphorylase (maltoheptaose) (MLTP3), EC 2.4.1.1
   maltoheptaose + hydrogenphosphate <-> D-Glucose 1-phosphate + Maltohexaose  (cytosol)
   Genes: ECP02989424_RS20755

8. Maltodextrin phosphorylase (maltopentaose) (MLTP1), EC 2.4.1.1
   maltopentaose + hydrogenphosphate <-> D-Glucose 1-phosphate + Maltotetraose  (cytosol)
   Genes: ECP02989424_RS20755

9. Maltodextrin phosphorylase (maltohexaose) (MLTP2), EC 2.4.1.1
   Maltohexaose + hydrogenphosphate <-> D-Glucose 1-phosphate + maltopentaose  (cytosol)
   Genes: ECP02989424_RS20755

10. 1,4-beta-D-Glucan glucohydrolase, reversible (BGLAr), EC 3.2.1.21
   cellobiose + Water <-> 2 beta D-glucose  (cytosol)
   Genes: ECP02989424_RS13800

11. glycogen synthase (ADPGlc) (GLCS1), EC 2.4.1.21
   ADP alpha-D-glucoside(2-) -> ADP + Glycogen + proton  (cytosol)
   Genes: ECP02989424_RS20825

12. glycogen phosphorylase (GLCP)
   Glycogen + hydrogenphosphate -> D-Glucose 1-phosphate  (cytosol)
   Genes: ECP02989424_RS20755 or ECP02989424_RS20820

13. Alpha-Glucosidase (MALT), EC 3.2.1.20
   Water + Maltose -> 2 D-glucose  (cytosol)
   Genes: ECP02989424_RS03855

14. maltose-6-phosphate hydrolase (MALT6PH), EC 3.2.1.122
   Water + Maltose 6-phosphate -> D-Glucose 6-phosphate + D-glucose  (cytosol)
   Genes: ECP02989424_RS22115

15. alpha,alpha-trehalose-phosphate synthase (UDP-forming) (TRE6PS), EC 2.4.1.15
   D-Glucose 6-phosphate + UDPglucose -> proton + alpha,alpha-Trehalose 6-phosphate + UDP  (cytosol)
   Genes: ECP02989424_RS12305

16. trehalose-6-phosphate hydrolase (TRE6PH), EC 3.2.1.93
   Water + alpha,alpha-Trehalose 6-phosphate -> D-Glucose 6-phosphate + D-glucose  (cytosol)
   Genes: ECP02989424_RS25400

17. trehalose-phosphatase (TRE6PP), EC 3.1.3.12
   Water + alpha,alpha-Trehalose 6-phosphate -> hydrogenphosphate + Trehalose  (cytosol)
   Genes: ECP02989424_RS12310

18. Alpha, Alpha-Trehalase (TREH), EC 3.2.1.28
   Water + Trehalose -> 2 D-glucose  (cytosol)
   Genes: ECP02989424_RS08380 or ECP02989424_RS01500

19. maltose O-acetyltransferase (MALTATr), EC 2.3.1.79
   Acetyl-CoA + Maltose <-> Acetyl-maltose + Coenzyme A  (cytosol)
   Genes: ECP02989424_RS04155

20. UDPglucose Pyrophosphohydrolase (UDPGP), EC 3.6.1.45, 3.6.1.8, 3.6.1.9
   Water + UDPglucose -> D-Glucose 1-phosphate + 2 proton + UMP  (cytosol)
   Genes: ECP02989424_RS04265